Glycine, serine and threonine metabolism in an organism or community that the file does not name
Subsystem of SRR9220300.asm1 (Gibbons-Lab/2021_microbiome_course_data), a genome-scale metabolic model of an organism or community that the file does not name. It holds 8 reactions and 8 genes.
The model file names no subsystems; reactions are grouped by the subsystem or pathway that their identifiers have in BiGG, VMH, KEGG or MetaCyc, so a group may be only a fragment of its pathway.

1. ALAS
   Glycine + H+ + Succinyl-CoA ⇌ 5-Amino-4-oxopentanoate + CO2 + Coenzyme A  (cytosol)

2. CHOLD3
   Choline + Nicotinamide adenine dinucleotide phosphate → Betaine aldehyde + H+ + Nicotinamide adenine dinucleotide phosphate - reduced  (cytosol)
   Genes: k141_22_94 or k141_41_1

3. DABAAT, EC 2.6.1.76
   L-2,4-Diaminobutanoate + 2-Oxoglutarate + H+ → L-Aspartate 4-semialdehyde + L-Glutamate  (cytosol)
   Genes: k141_79_16
   Rhea 11160, 11161; KEGG R06977; MetaNetX MNXR97074

4. Glycine-cleavage complex, EC 1.4.4.2
   Glycine + H+ + Lipoylprotein S2X → S Aminomethyldihydrolipoylprotein CH6NS2X + CO2  (cytosol)
   Genes: k141_63_54 or (k141_22_48 and k141_63_54)
   KEGG R03425; MetaNetX MNXR100067

5. 2-Oxobutanoate dehydrogenase, cytosolic
   2-Oxobutanoate + Coenzyme A + Nicotinamide adenine dinucleotide → CO2 + Nicotinamide adenine dinucleotide - reduced + Propanoyl-CoA  (cytosol)
   Genes: k141_22_48 or k141_73_81
   Rhea 33223, 33224; MetaNetX MNXR102133

6. SERDA
   L-Serine → 2-aminoprop-2-enoate + H2O + H+  (cytosol)
   Genes: k141_73_22

7. APDH
   2-aminoprop-2-enoate + H2O + H+ → Ammonium + Pyruvate  (cytosol)

8. L-serine ammonia-lyase, EC 4.3.1.15, 4.3.1.17, 4.3.1.19
   L-Serine → H+ + Ammonia + Pyruvate  (cytosol)
   Genes: k141_14_22
   Rhea 19169, 19170; KEGG R00220, R00223; MetaNetX MNXR104339